One subsystem of Path2Models BMID000000140822, a genome-scale metabolic model of Pantoea ananatis LMG 5342: 47 reactions and 66 genes.
The model assigns no subsystems; reactions are grouped by the KEGG pathway of their KEGG reaction, so a group may be only a fragment of its pathway. Arrows are two-way because the pipeline did not curate directions.

1. ATP:L-aspartate 4-phosphotransferase, EC 2.7.2.4
   ATP + L-aspartate(1-) <-> 4-phosphonato-L-aspartic acid(2-) + ADP  (intracellular)
   Genes: PANA5342_0189 or PANA5342_3659 or PANA5342_4176 or MetaCyc_GJWO_193_MONOMER or MetaCyc_GJWO_3719_MONOMER or MetaCyc_GJWO_4241_MONOMER

2. L-Aspartate-4-semialdehyde:NADP+ oxidoreductase (phosphorylating), EC 1.2.1.11
   H(+) + 4-phosphonato-L-aspartic acid(2-) + NADPH <-> L-aspartate 4-semialdehyde + NADP(+) + phosphate  (intracellular)
   Genes: PANA5342_0342 or PANA5342_2586 or MetaCyc_GJWO_353_MONOMER or MetaCyc_GJWO_1420_MONOMER or MetaCyc_GJWO_2628_MONOMER

3. L-Homoserine:NAD+ oxidoreductase, EC 1.1.1.3
   H(+) + NADH(2-) + L-aspartate 4-semialdehyde <-> L-homoserine zwitterion + NAD(+)  (intracellular)
   Genes: PANA5342_0189 or PANA5342_3659

4. L-homoserine:NADP+ oxidoreductase, EC 1.1.1.3
   H(+) + L-aspartate 4-semialdehyde + NADPH <-> L-homoserine zwitterion + NADP(+)  (intracellular)
   Genes: PANA5342_0189 or PANA5342_3659 or MetaCyc_GJWO_193_MONOMER or MetaCyc_GJWO_3719_MONOMER

5. Succinyl-CoA:L-homoserine O-succinyltransferase, EC 2.3.1.46
   CoA + O-succinyl-L-homoserinate(1-) <-> L-homoserine zwitterion + succinyl-CoA(5-)  (intracellular)
   Genes: PANA5342_4192

6. S-methyl-5-thio-D-ribulose-1-phosphate hydro-lyase, EC 4.2.1.109
   H2O + 5-(methylsulfanyl)-2,3-dioxopentyl phosphate(2-) <-> S-methyl-5-thio-D-ribulose 1-phosphate(2-)  (intracellular)
   Genes: PANA5342_3436 or MetaCyc_GJWO_3490_MONOMER

7. 5-Methylthio-5-deoxy-D-ribose-1-phosphate ketol-isomerase, EC 5.3.1.23
   S-methyl-5-thio-alpha-D-ribose 1-phosphate(2-) <-> S-methyl-5-thio-D-ribulose 1-phosphate(2-)  (intracellular)
   Genes: PANA5342_3434 or MetaCyc_GJWO_3488_MONOMER

8. ATP:S5-methyl-5-thio-D-ribose 1-phosphotransferase, EC 2.7.1.100
   H(+) + S-methyl-5-thio-alpha-D-ribose 1-phosphate(2-) + ADP <-> ATP + 5-S-methyl-5-thio-alpha-D-ribofuranose  (intracellular)
   Genes: PANA5342_3433 or MetaCyc_GJWO_3487_MONOMER

9. Methylthioadenosine methylthioribohydrolase, EC 3.2.2.16, 3.2.2.9
   adenine + 5-S-methyl-5-thio-alpha-D-ribofuranose <-> 5'-S-methyl-5'-thioadenosine + H2O  (intracellular)
   Genes: PANA5342_3524 or MetaCyc_GJWO_3584_MONOMER

10. S-adenosylmethioninamine:putrescine 3-aminopropyltransferase, EC 2.5.1.16
   H(+) + spermidine(3+) + 5'-S-methyl-5'-thioadenosine <-> putrescine + S-adenosylmethioninaminium  (intracellular)
   Genes: PANA5342_3551 or MetaCyc_GJWO_3611_MONOMER

11. S-adenosyl-L-methionine carboxy-lyase [(5-deoxy-5-adenosyl)(3-aminopropyl)methylsulfonium-forming], EC 4.1.1.50
   H(+) + S-adenosyl-L-methionine <-> CO(2) + S-adenosylmethioninaminium  (intracellular)
   Genes: PANA5342_3552 or MetaCyc_GJWO_3612_MONOMER

12. S-adenosylmethioninamine:spermidine 3-aminopropyltransferase, EC 2.5.1.16, 2.5.1.22
   H(+) + 5'-S-methyl-5'-thioadenosine + spermine(4+) <-> spermidine(3+) + S-adenosylmethioninaminium  (intracellular)
   Genes: PANA5342_3551

13. L-cystathionine L-homocysteine-lyase (deaminating; pyruvate-forming), EC 4.4.1.8
   H2O + L-cystathionine dizwitterion <-> homocysteine zwitterion + NH4(+) + pyruvate  (intracellular)
   Genes: PANA5342_0709 or PANA5342_1948 or MetaCyc_GJWO_729_MONOMER

14. 5-Methyltetrahydrofolate:L-homocysteine S-methyltransferase, EC 2.1.1.13, 2.1.1.14
   L-methionine zwitterion + (6S)-5,6,7,8-tetrahydrofolate <-> homocysteine zwitterion + 5-methyltetrahydrofolate(2-)  (intracellular)
   Genes: PANA5342_4183 or PANA5342_1052 or PANA5342_2609 or PANA5342_3347 or PANA5342_4241 or MetaCyc_GJWO_4248_MONOMER

15. 5-Methyltetrahydropteroyltri-L-glutamate:L-homocysteine S-methyltransferase, EC 2.1.1.14
   homocysteine zwitterion + 5-methyltetrahydropteroyltri-L-glutamate(4-) <-> tetrahydropteroyltri-L-glutamate(4-) + L-methionine zwitterion  (intracellular)
   Genes: PANA5342_2609 or PANA5342_3347 or PANA5342_4241 or PANA5342_1052 or PANA5342_4183 or MetaCyc_GJWO_1083_MONOMER or MetaCyc_GJWO_2651_MONOMER or MetaCyc_GJWO_3401_MONOMER or MetaCyc_GJWO_4319_MONOMER

16. R07396, EC 2.6.1.2, 2.6.1.42, 2.6.1.5, 2.6.1.57, 2.6.1.6, 2.6.1.73
   4-methylthio-2-oxobutanoate + L-glutamate <-> 2-oxoglutarate + L-methionine zwitterion  (intracellular)
   Genes: PANA5342_4154

17. L-cysteate:2-oxoglutarate aminotransferase, EC 2.6.1.1
   2-oxoglutarate + L-cysteate(1-) <-> 3-sulfonatopyruvate(2-) + L-glutamate  (intracellular)
   Genes: PANA5342_2588 or MetaCyc_GJWO_2630_MONOMER or MetaCyc_GJWO_2954_MONOMER

18. 3-sulfino-L-alanine:2-oxoglutarate aminotransferase, EC 2.6.1.-, 2.6.1.1
   2-oxoglutarate + 3-sulfino-L-alanine <-> 3-sulfinyl-pyruvate + L-glutamate  (intracellular)
   Genes: PANA5342_2588

19. L-Cysteine:2-oxoglutarate aminotransferase, EC 2.6.1.1, 2.6.1.3
   2-oxoglutarate + L-cysteine zwitterion <-> 3-mercaptopyruvate + L-glutamate  (intracellular)
   Genes: PANA5342_2588

20. 3-Mercaptopyruvate:cyanide sulfurtransferase, EC 2.8.1.2
   pyruvate + trioxidosulfanidosulfate(1-) <-> 3-mercaptopyruvate + HSO(3)(-)  (intracellular)
   Genes: PANA5342_1179

21. L-cysteine:2-oxoglutarate aminotransferase, EC 2.6.1.1
   2-oxoglutarate + L-cysteine zwitterion <-> 3-mercaptopyruvate + glutamate(1-)  (intracellular)
   Genes: PANA5342_2588

22. O-acetyl-L-homoserine acetate-lyase (L-homocysteine forming), EC 2.5.1.49
   H(+) + thioredoxin + trioxidosulfanidosulfate(1-) + O-acetyl-L-homoserine zwitterion <-> homocysteine zwitterion + thioredoxin disulfide + acetate + HSO(3)(-)  (intracellular)
   Genes: PANA5342_0188

23. O3-acetyl-L-serine:hydrogen-sulfide 2-amino-2-carboxyethyltransferase, EC 2.5.1.47, 2.5.1.49, 2.5.1.65, 4.2.99.8
   acetate + L-cysteine zwitterion <-> O-acetyl-L-serine zwitterion + hydrogen sulfide  (intracellular)
   Genes: PANA5342_1280 or PANA5342_1286 or PANA5342_3295 or MetaCyc_GJWO_1311_MONOMER or MetaCyc_GJWO_1317_MONOMER

24. acetyl-CoA:L-serine O-acetyltransferase, EC 2.3.1.30
   CoA + O-acetyl-L-serine zwitterion <-> acetyl-CoA(4-) + L-serine  (intracellular)
   Genes: PANA5342_0159 or MetaCyc_GJWO_163_MONOMER

25. L-Serine hydro-lyase, EC 4.3.1.17
   2-aminoacrylic acid + H2O <-> L-serine  (intracellular)
   Genes: PANA5342_2029

26. L-serine hydro-lyase (adding homocysteine; L-cystathionine-forming), EC 4.2.1.22
   H2O + L-cystathionine dizwitterion <-> homocysteine zwitterion + L-serine  (intracellular)
   Genes: MetaCyc_GJWO_1311_MONOMER or MetaCyc_GJWO_1317_MONOMER

27. S-Adenosyl-L-methionine:L-homocysteine S-methyltransferase, EC 2.1.1.-, 2.1.1.10
   H(+) + S-adenosyl-L-homocysteine + L-methionine zwitterion <-> homocysteine zwitterion + S-adenosyl-L-methionine  (intracellular)
   Genes: PANA5342_1052 or PANA5342_2609 or PANA5342_3347 or PANA5342_4183 or PANA5342_4241 or MetaCyc_GJWO_1083_MONOMER or MetaCyc_GJWO_2651_MONOMER or MetaCyc_GJWO_3401_MONOMER

28. ATP:L-methionine S-adenosyltransferase, EC 2.5.1.6
   H2O + ATP + L-methionine zwitterion <-> diphosphate(3-) + S-adenosyl-L-methionine + phosphate  (intracellular)
   Genes: PANA5342_0864 or MetaCyc_GJWO_884_MONOMER

29. S-Adenosyl-L-methionine:DNA (cytosine-5-)-methyltransferase, EC 2.1.1.37
   H(+) + a DNA 5-methylcytosine + S-adenosyl-L-homocysteine <-> DNA-Cytosines + S-adenosyl-L-methionine  (intracellular)
   Genes: PANA5342_1783 or PANA5342_1865 or MetaCyc_GJWO_1152_MONOMER or MetaCyc_GJWO_1824_MONOMER

30. S-(5-deoxy-D-ribos-5-yl)-L-homocysteine homocysteine-lyase [(4S)-4,5-dihydroxypentan-2,3-dione-forming], EC 4.4.1.21
   homocysteine zwitterion + (S)-4,5-dihydroxypentane-2,3-dione <-> S-(5-deoxy-D-ribos-5-yl)-L-homocysteine zwitterion  (intracellular)
   Genes: PANA5342_1008 or MetaCyc_GJWO_1035_MONOMER

31. S-Adenosyl-L-homocysteine homocysteinylribohydrolase, EC 3.2.2.9
   adenine + S-(5-deoxy-D-ribos-5-yl)-L-homocysteine zwitterion <-> S-adenosyl-L-homocysteine + H2O  (intracellular)
   Genes: PANA5342_3524 or MetaCyc_GJWO_3584_MONOMER

32. O4-succinyl-L-homoserine:hydrogen sulfide S-(3-amino-3-carboxypropyl)transferase, EC 2.5.1.-, 2.5.1.48, 4.2.99.9
   O-succinyl-L-homoserinate(1-) + hydrogen sulfide <-> homocysteine zwitterion + succinate(2-)  (intracellular)
   Genes: PANA5342_0188

33. Trimethylaminoacetate:L-homosysteine S-methyltransferase, EC 2.1.1.5
   homocysteine zwitterion + betaine <-> N,N-dimethylglycine zwitterion + L-methionine zwitterion  (intracellular)
   Genes: PANA5342_1052 or PANA5342_2609 or PANA5342_3347 or PANA5342_4183 or PANA5342_4241

34. L-methionine methanethiol-lyase (deaminating;2-oxobutanoate-forming), EC 4.4.1.11
   H2O + L-methionine zwitterion <-> NH4(+) + 2-oxobutanoate + methanethiol  (intracellular)
   Genes: PANA5342_3548 or MetaCyc_GJWO_3608_MONOMER

35. O-Succinyl-L-homoserine succinate-lyase (deaminating; 2-oxobutanoate-forming), EC 2.5.1.48, 4.2.99.9
   H(+) + H2O + O-succinyl-L-homoserinate(1-) <-> 2 H(+) + NH4(+) + 2-oxobutanoate + succinate(2-)  (intracellular)
   Genes: PANA5342_0188 or MetaCyc_GJWO_192_MONOMER

36. L-cystathionine cysteine-lyase (deaminating; 2-oxobutanoate-forming), EC 4.4.1.1
   H2O + L-cystathionine dizwitterion <-> NH4(+) + 2-oxobutanoate + L-cysteine zwitterion  (intracellular)
   Genes: MetaCyc_GJWO_1317_MONOMER

37. L-Cysteine hydrogen-sulfide-lyase (deaminating; pyruvate-forming), EC 4.1.99.1, 4.4.1.1, 4.4.1.8
   H2O + L-cysteine zwitterion <-> H(+) + NH4(+) + pyruvate + hydrogen sulfide  (intracellular)
   Genes: PANA5342_0709 or PANA5342_1948

38. D-cysteine sulfide-lyase (deaminating; pyruvate-forming), EC 4.4.1.15
   H2O + D-cysteine zwitterion <-> H(+) + NH4(+) + pyruvate + hydrogen sulfide  (intracellular)
   Genes: PANA5342_1841 or MetaCyc_GJWO_1882_MONOMER

39. O-acetyl-L-homoserine:hydrogen sulfide S-(3-amino-3-carboxypropyl)transferase, EC 2.5.1.49, 4.2.99.10, 4.2.99.8
   O-acetyl-L-homoserine zwitterion + hydrogen sulfide <-> homocysteine zwitterion + acetate  (intracellular)
   Genes: PANA5342_0188

40. O3-Acetyl-L-serine acetate-lyase (adding hydrogen sulfide), EC 2.5.1.47, 2.5.1.48
   H(+) + S-sulfo-L-cysteine + acetate <-> trioxidosulfanidosulfate(1-) + O-acetyl-L-serine zwitterion  (intracellular)
   Genes: PANA5342_1280 or MetaCyc_GJWO_1311_MONOMER or MetaCyc_GJWO_1317_MONOMER

41. O-Acetyl-L-homoserine succinate-lyase (adding cysteine), EC 2.5.1.48, 2.5.1.49, 4.2.99.9
   H(+) + acetate + L-cystathionine dizwitterion <-> L-cysteine zwitterion + O-acetyl-L-homoserine zwitterion  (intracellular)
   Genes: PANA5342_0188 or MetaCyc_GJWO_192_MONOMER

42. O-Succinyl-L-homoserine succinate-lyase (adding cysteine), EC 2.5.1.48, 4.2.99.9
   H(+) + succinate(2-) + L-cystathionine dizwitterion <-> L-cysteine zwitterion + O-succinyl-L-homoserinate(1-)  (intracellular)
   Genes: PANA5342_0188 or MetaCyc_GJWO_192_MONOMER

43. L-Cystine L-Cysteine-lyase (deaminating), EC 4.4.1.1, 4.4.1.8
   H2O + L-cystine zwitterion <-> NH4(+) + pyruvate + 3-disulfanyl-L-alanine zwitterion  (intracellular)
   Genes: PANA5342_0709 or PANA5342_1948

44. L-Methionine:oxygen oxidoreductase (deaminating), EC 1.4.3.2
   H2O + dioxygen + L-methionine zwitterion <-> NH4(+) + hydrogen peroxide + 4-methylthio-2-oxobutanoate  (intracellular)
   Genes: PANA5342_4154

45. 1,2-dihydroxy-5-(methylthio)pent-1-en-3-one:oxygen oxidoreductase (formate-forming), EC 1.13.11.54
   H(+) + 4-methylthio-2-oxobutanoate + formate <-> dioxygen + 1,2-dihydroxy-3-keto-5-methylthiopentene  (intracellular)
   Genes: PANA5342_3435 or MetaCyc_GJWO_3489_MONOMER

46. 1,2-dihydroxy-5-(methylthio)pent-1-en-3-one:oxygen oxidoreductase (formate- and CO-forming), EC 1.13.11.53
   H(+) + dioxygen + 1,2-dihydroxy-3-keto-5-methylthiopentene <-> H(+) + 3-(methylthio)propionate + carbon monoxide(1+) + formate  (intracellular)
   Genes: PANA5342_3435

47. 2-hydroxy-5-(methylthio)-3-oxopent-1-enyl phosphate phosphohydrolase, EC 3.1.3.77, 3.1.3.87
   H2O + 5-(methylsulfanyl)-2,3-dioxopentyl phosphate(2-) <-> H(+) + 1,2-dihydroxy-3-keto-5-methylthiopentene + phosphate  (intracellular)
   Genes: MetaCyc_GJWO_3490_MONOMER

Subsystem: Cysteine and methionine metabolism